One subsystem of Gut microbiome atlas model msp_0110, a genome-scale metabolic model of Bilophila wadsworthia (metagenomic species pangenome msp_0110): 13 reactions.
The model file names no subsystems; reactions are grouped by the subsystem or pathway that their identifiers have in BiGG, VMH, KEGG or MetaCyc, so a group may be only a fragment of its pathway.

reaction | equation | compartment | EC | gene rule | PMID
(S)-Lactate:ferricytochrome-c 2-oxidoreductase | 2 Cytochrome c3+ + L-Lactate → Pyruvate + 2 H+ + 2 Cytochrome c2+ | cytosol | 1.1.2.3 | - | -
ATP:pyruvate,water phosphotransferase | H2O + ATP + Pyruvate → Phosphate + AMP + Phosphoenolpyruvate + H+ | cytosol | 2.7.9.2 | - | -
ATP:pyruvate,orthophosphate phosphotransferase | PPi + AMP + Phosphoenolpyruvate → ATP + Phosphate + Pyruvate + H+ | cytosol | 2.7.9.1 | - | -
Pyruvate:oxygen 2-oxidoreductase (phosphorylating) | O2 + Phosphate + Pyruvate + 2 H+ → CO2 + H2O2 + Acetylphosphate | cytosol | 1.2.3.3 | - | -
Acetyl-CoA:formate C-acetyltransferase | CoA + Pyruvate → Acetyl-CoA + Formate | cytosol | 2.3.1.54 | - | -
(S)-Malate:NADP+ oxidoreductase(oxaloacetate-decarboxylating) | NAD + L-Malate ⇌ NADH + CO2 + Pyruvate | cytosol | 1.1.1.38, 1.1.1.39, 1.1.1.40, 4.1.1.3 | - | -
(S)-Malate:NADP+ oxidoreductase(oxaloacetate-decarboxylating) | NADP + L-Malate ⇌ NADPH + CO2 + Pyruvate | cytosol | 1.1.1.38, 1.1.1.39, 1.1.1.40, 4.1.1.3 | - | -
NTP:pyruvate O2-phosphotransferase | Phosphoenolpyruvate + NDP → Pyruvate + NTP | cytosol | 2.7.1.40 | - | -
Oxaloacetate carboxy-lyase | Oxaloacetate + H+ → CO2 + Pyruvate | cytosol | 4.1.1.3 | - | -
S-(2-Hydroxyacyl)glutathione hydrolase | H2O + (R)-S-Lactoylglutathione → GSH + H+ + D-Lactate | cytosol | 3.1.2.6 | - | -
(R)-Lactate:ferricytochrome-c 2-oxidoreductase | 2 Cytochrome c3+ + D-Lactate → Pyruvate + 2 H+ + 2 Cytochrome c2+ | cytosol | 1.1.2.4, 1.1.2.5 | - | -
(R)-S-Lactoylglutathione methylglyoxal-lyase (isomerizing) | (R)-S-Lactoylglutathione → GSH + 2-Oxopropanal | cytosol | 4.4.1.5 | - | -
Pyruvate:ferricytochrome-b1 oxidoreductase | CO2 + Acetate + 2 H+ + Ferrocytochrome b1 → H2O + Pyruvate + Ferricytochrome b1 | cytosol | 1.2.2.2 | - | -

Subsystem: Pyruvate metabolism